Geraniol degradation in Salmonella enterica subsp enterica serovar Enteritidis str 648903 1 6
Subsystem of AGORA2 Salmonella enterica subsp enterica serovar Enteritidis str 648903 1 6, a genome-scale metabolic model of Salmonella enterica subsp enterica serovar Enteritidis str 648903 1 6, version 2.01. It holds 4 reactions and 9 genes.

- Geranyl diphosphate + Water ⇌ (3R)-Linalool + Diphosphate in the cytosol. geranyl-diphosphate diphosphate-lyase [(3R)-linalool-forming], encoded by SEEE0316_RS28565 or WP_000424187.1.
- Water + Nicotinamide adenine dinucleotide + trans-Citral ⇌ Geranic acid + 2 proton + Nicotinamide adenine dinucleotide - reduced in the cytosol. geranial:NAD+ oxidoreductase, encoded by WP_001289141.1 or WP_000799940.1 or SEEE0316_RS41250.
- 3-Hydroxy-5-methylhex-4-enoyl-CoA + Nicotinamide adenine dinucleotide ⇌ 5-Methyl-3-oxo-4-hexenoyl-CoA + proton + Nicotinamide adenine dinucleotide - reduced in the cytosol. 3-hydroxy-5-methylhex-4-enoyl-CoA:NAD+ oxidoreductase, encoded by SEEE0316_RS39680 or SEEE0316_RS42755.
- 3-Hydroxy-3-(4-methylpent-3-en-1-yl)glutaryl-CoA ⇌ 7-Methyl-3-oxo-6-octenoyl-CoA + Acetate in the cytosol. 3-hydroxy-3-(4-methylpent-3-en-1-yl)glutaryl-CoA acetate-lyase, encoded by WP_001029665.1 or SEEE0316_RS37090.

Genes: SEEE0316_RS28565, WP_000424187.1, WP_001289141.1, WP_000799940.1, SEEE0316_RS41250, SEEE0316_RS39680, SEEE0316_RS42755, WP_001029665.1, SEEE0316_RS37090